Folate biosynthesis in Campylobacter fetus subsp. testudinum Sp3
Subsystem of 1244529.3 (emmamglass/Bacterial_Pathogens_GENRE_Database), a genome-scale metabolic model of Campylobacter fetus subsp. testudinum Sp3. It holds 19 reactions and 18 genes.
The model file names no subsystems; reactions are grouped by the subsystem or pathway that their identifiers have in BiGG, VMH, KEGG or MetaCyc, so a group may be only a fragment of its pathway.
Identifiers like mag:amb0070 are KEGG genes, often of other species, which seem to stand in for this genome's matching genes.

reaction | equation | compartment | EC | gene rule | PMID
Molybdenum Cofactor Biosynthesis Protein 1 | H2O + GTP → 8-amino-2,12,12-trihydroxy-4,4a,5a,6,9,10,11,11a,12,12a-decahydro-[1,3,2]dioxaphosphinino[4',5':5,6]pyrano[3,2-g]pteridine 2-oxide + PPi + H+ | cytosol | 4.1.99.18 | mag:amb0070 or hcv:FTV88_2809 or hcp:HCN_0751 or dto:TOL2_C35190 or camp:CFT03427_0228 | -
7-carboxy-7-carbaguanine:ammonia ligase (ADP-forming) | 2-amino-4-oxo-4,7-dihydro-3H-pyrrolo[2,3-d]pyrimidine-5-carboxylate + ATP + NH3 → 7-Cyano-7-deazaguanine + H2O + ADP + Phosphate + H+ | cytosol | 6.3.4.20 | camp:CFT03427_0110 | -
7-Aminomethyl-7-Carbaguanine:Nadp+ Oxidoreductase | 2 NADP + Base Q ⇌ 7-Cyano-7-deazaguanine + 2 NADPH + 3 H+ | cytosol | 1.7.1.13 | camp:CFT03427_0005 | -
Aminodeoxychorismate Synthase | L-Glutamine + Chorismate ⇌ L-Glutamate + ADC | cytosol | 2.6.1.85 | camp:CFT03427_1078 | -
Folylpolyglutamate synthase | ATP + L-Glutamate + Tetrahydrofolate ⇌ THF-L-glutamate + ADP + Phosphate + H+ | cytosol | 6.3.2.17 | cfp:CR44_03685 | -
Tetrahydrofolyl-[Glu](n):L-glutamate gamma-ligase (ADP-forming) | ATP + L-Glutamate ⇌ ADP + Phosphate + THF-L-glutamate | cytosol | 6.3.2.17 | cfp:CR44_03685 | -
7,8-dihydrofolate synthetase | Dihydropteroate + ATP + L-Glutamate → Dihydrofolate + ADP + Phosphate + H+ | cytosol | 6.3.2.12, 6.3.2.17 | cfp:CR44_03685 | -
Aminodeoxychorismate Lyase | ADC → Pyruvate + H+ + ABEE | cytosol | 4.1.3.38 | camp:CFT03427_1079 | -
(2-amino-4-hydroxy-7,8-dihydropteridin-6-yl)methyl-diphosphate:4-aminobenzoate 2-amino-4-hydroxydihydropteridine-6-methenyltransferase | ABEE + 2-Amino-4-hydroxy-6-hydroxymethyl-7-8-dihydropteridinediphosphate → PPi + Dihydropteroate | cytosol | 2.5.1.15 | camp:CFT03427_1090 | -
2-Amino-4-hydroxy-6-hydroxymethyl-7,8-dihydropteridine:4- | 6-hydroxymethyl dihydropterin + ABEE ⇌ H2O + Dihydropteroate | cytosol | 2.5.1.15 | camp:CFT03427_1090 | -
Gtp 8,9-Hydrolase | H2O + GTP → Formamidopyrimidine nucleoside triphosphate + H+ | cytosol | 3.5.4.16 | wsu:WS2117 or camp:CFT03427_1647 or camp:CFT03427_1025 | -
Formamidopyrimidine Nucleoside Triphosphate Amidohydrolase | H2O + Formamidopyrimidine nucleoside triphosphate ⇌ 2,5-Diaminopyrimidine nucleoside triphosphate + Formate + H+ | cytosol | 3.5.4.16 | wsu:WS2117 or camp:CFT03427_1647 or camp:CFT03427_1025 | -
2,5-Diaminopyrimidine Nucleoside Triphosphate Mutase | 2,5-Diaminopyrimidine nucleoside triphosphate ⇌ 2,5-Diamino-6-(5'-triphosphoryl-3',4'-trihydroxy-2'-oxopentyl)- amino-4-oxopyrimidine | cytosol | 3.5.4.16 | wsu:WS2117 or camp:CFT03427_1647 or camp:CFT03427_1025 | -
2-Amino-4-Hydroxy-6-(Erythro-1,2,3-Trihydroxypropyl) Dihydropteridine Triphosphate Hydrolase | 2,5-Diamino-6-(5'-triphosphoryl-3',4'-trihydroxy-2'-oxopentyl)- amino-4-oxopyrimidine → H2O + 7,8-Dihydroneopterin 3'-triphosphate | cytosol | 3.5.4.16 | wsu:WS2117 or camp:CFT03427_1647 or camp:CFT03427_1025 | -
2-Amino-4-Hydroxy-6-(Erythro-1,2,3-Trihydroxypropyl) Dihydropteridine Triphosphate Phosphohydrolase (Alkaline Optimum) | 7,8-Dihydroneopterin 3'-triphosphate + 3 H2O → Dihydroneopterin + 3 Phosphate + 2 H+ | cytosol | 3.1.3.1 | llm:llmg_1854 | -
Dihydroneopterin Aldolase | Dihydroneopterin ⇌ Glycolaldehyde + 6-hydroxymethyl dihydropterin | cytosol | 4.1.2.25 | camp:CFT03427_0248 | -
2-amino-4-hydroxy-6-hydroxymethyldihydropteridine diphosphokinase | ATP + 6-hydroxymethyl dihydropterin ⇌ AMP + 2 H+ + 2-Amino-4-hydroxy-6-hydroxymethyl-7-8-dihydropteridinediphosphate | cytosol | 2.7.6.3 | cfp:CR44_07435 | -
2-Amino-4-Hydroxy-6-(Erythro-1,2,3-Trihydroxypropyl) Dihydropteridine Triphosphate Lyase | 7,8-Dihydroneopterin 3'-triphosphate ⇌ Triphosphate + 6-Pyruvoyltetrahydropterin | cytosol | 4.2.3.12 | cfp:CR44_01165 | -
7,8-Dihydroneopterin 3'-Triphosphate Acetaldehyde-Lyase (6-Carboxy-5,6,7,8-Tetrahydropterin And Triphosphate-Forming) | H2O + 7,8-Dihydroneopterin 3'-triphosphate ⇌ 2-amino-4-oxo-3,4,5,6,7,8-hexahydropteridine-6-carboxylate + H+ + Acetaldehyde + Triphosphate | cytosol | 4.1.2.50 | cfp:CR44_01165 | -